One subsystem of EMBL GEMs Staphylococcus simulans FDAARGOS 124, a genome-scale metabolic model of Staphylococcus simulans FDAARGOS 124: 5 reactions and 4 genes.
The model file names no subsystems; reactions are grouped by the subsystem or pathway that their identifiers have in BiGG, VMH, KEGG or MetaCyc, so a group may be only a fragment of its pathway.

reaction | equation | compartment | EC | gene rule | PMID
Formate-tetrahydrofolate ligase | ATP + Formate + 5,6,7,8-Tetrahydrofolate → 10-Formyltetrahydrofolate + ADP + Phosphate | cytosol | 6.3.4.3 | folD [WP_002480493_1] | -
Methenyltetrahydrofolate cyclohydrolase | H2O + 5,10-Methenyltetrahydrofolate ⇌ 10-Formyltetrahydrofolate + H+ | cytosol | 3.5.4.9 | WP_061054682.1 | -
Glycolaldehyde dehydrogenase | Glycolaldehyde + H2O + NAD+ → Glycolate + 2 H+ + NADH | cytosol | 1.2.1.21 | WP_061055159.1 | -
Methylenetetrahydrofolate dehydrogenase (NADP) | 5,10-Methylenetetrahydrofolate + NADP+ ⇌ 5,10-Methenyltetrahydrofolate + NADPH | cytosol | 1.5.1.5 | folD [WP_002480493_1] | -
Methylenetetrahydrofolate dehydrogenase  NAD | 5,10-Methylenetetrahydrofolate + NAD+ → 5,10-Methenyltetrahydrofolate + NADH | cytosol | 1.5.1.15 | WP_061055230.1 | -

Genes: folD, WP_061055159.1, WP_061054682.1, WP_061055230.1

Subsystem: Folate Metabolism